One subsystem of AGORA2 Escherichia coli MS 185 1, a genome-scale metabolic model of Escherichia coli MS 185 1, version 2.01: 3 reactions and 7 genes.

reaction | equation | compartment | EC | gene rule | PMID
3-Sulfoalanine Carboxy-Lyase | L-cysteate(1-) + proton => Carbon dioxide + Taurine | cytosol | 4.1.1.15, 4.1.1.29 | WP_001295380.1 or WP_000978663.1 | -
L-arginine:taurine amidinotransferase | L-arginine + Taurine <=> Ornithine + Taurocyamine | cytosol | - | HMPREF9549_RS20555 or HMPREF9549_RS12180 or HMPREF9549_RS00680 or HMPREF9549_RS11175 | -
Hypotaurine:NAD+ Oxidoreductase | Water + Hypotaurine + Nicotinamide adenine dinucleotide <=> proton + Nicotinamide adenine dinucleotide - reduced + Taurine | cytosol | - | WP_000160795.1 | -

Subsystem: Taurine and hypotaurine metabolism